Folate biosynthesis in Synechococcus elongatus PCC 6301
Subsystem of KBase model GCF_000010065.1, a genome-scale metabolic model of Synechococcus elongatus PCC 6301. It holds 18 reactions and 12 genes.
The model file names no subsystems; reactions are grouped by the subsystem or pathway that their identifiers have in BiGG, VMH, KEGG or MetaCyc, so a group may be only a fragment of its pathway.

1. 5,6,7,8-tetrahydrobiopterin:NAD+ oxidoreductase (rxn01313_c0), EC 1.5.1.34, 1.6.99.7
   NADH + H+ + Dihydrobiopterin <-> NAD + Tetrahydrobiopterin  (cytosol)
   Genes: SYC_RS12800
   KEGG R01793

2. Tetrahydrobiopterin:NADP+ oxidoreductase (rxn01324_c0), EC 1.1.1.153
   NADP + Tetrahydrobiopterin <-> NADPH + H+ + 6-Lactoyl-5,6,7,8-tetrahydropterin  (cytosol)
   Genes: SYC_RS00285
   KEGG R01813

3. 6-Lactoyl-5,6,7,8-tetrahydropterin:NADP+ 2'-oxidoreductase (rxn02985_c0), EC 1.1.1.153, 1.1.1.220
   NADP + 6-Lactoyl-5,6,7,8-tetrahydropterin <-> NADPH + H+ + 6-Pyruvoyltetrahydropterin  (cytosol)
   Genes: SYC_RS00285
   KEGG R04285

4. 2-amino-4-hydroxy-6-(erythro-1,2,3-trihydroxypropyl) dihydropteridine triphosphate lyase (rxn02986_c0), EC 4.2.3.12
   7,8-Dihydroneopterin 3'-triphosphate <-> Triphosphate + 6-Pyruvoyltetrahydropterin  (cytosol)
   Genes: SYC_RS01895
   KEGG R04286

5. 5,6,7,8-tetrahydrobiopterin:NADP+ oxidoreductase (rxn01314_c0), EC 1.5.1.34
   NADPH + H+ + Dihydrobiopterin <-> NADP + Tetrahydrobiopterin  (cytosol)
   Genes: SYC_RS12800
   KEGG R01794

6. chorismate:L-glutamine aminotransferase (rxn01257_c0), EC 2.6.1.85
   L-Glutamine + Chorismate <-> L-Glutamate + ADC  (cytosol)
   Genes: SYC_RS05915 or SYC_RS05915 or SYC_RS01140
   KEGG R01716

7. 7,8-dihydropteroate:L-glutamate ligase (ADP-forming) (rxn01603_c0), EC 6.3.2.12, 6.3.2.17
   ATP + L-Glutamate + Dihydropteroate -> ADP + Phosphate + H+ + Dihydrofolate  (cytosol)
   Genes: SYC_RS03095
   KEGG R02237

8. Tetrahydrofolate:L-glutamate gamma-ligase (ADP-forming) (rxn00689_c0), EC 6.3.2.17
   ATP + L-Glutamate + Tetrahydrofolate -> ADP + Phosphate + H+ + THF-L-glutamate  (cytosol)
   Genes: SYC_RS03095
   KEGG R00942

9. 4-amino-4-deoxychorismate pyruvate-lyase (rxn03841_c0), EC 4.1.3.38
   ADC -> Pyruvate + H+ + ABEE  (cytosol)
   Genes: SYC_RS01135
   KEGG R05553

10. 2-amino-4-hydroxy-6-hydroxymethyl-7,8-dihydropteridine-diphosphate:4-aminobenzoate 2-amino-4-hydroxydihydropteridine-6-methenyltransferase (rxn02201_c0), EC 2.5.1.15
   ABEE + 2-Amino-4-hydroxy-6-hydroxymethyl-7-8-dihydropteridinediphosphate -> PPi + H+ + Dihydropteroate  (cytosol)
   Genes: SYC_RS09560
   KEGG R03067

11. 2-amino-4-hydroxy-6-hydroxymethyl-7,8-dihydropteridine:4-aminobenzoate 2-amino-4-hydroxydihydropteridine-6-methenyltransferase (rxn02200_c0), EC 2.5.1.15
   ABEE + 6-hydroxymethyl dihydropterin <-> H2O + Dihydropteroate  (cytosol)
   Genes: SYC_RS09560
   KEGG R03066

12. GTP 8,9-hydrolase (rxn00302_c0), EC 3.5.4.16
   H2O + GTP -> Formamidopyrimidine nucleoside triphosphate  (cytosol)
   Genes: SYC_RS00290
   KEGG R00428

13. formamidopyrimidine nucleoside triphosphate amidohydrolase (rxn03419_c0), EC 3.5.4.16
   H2O + Formamidopyrimidine nucleoside triphosphate <-> Formate + H+ + 2,5-Diaminopyrimidine nucleoside triphosphate  (cytosol)
   Genes: SYC_RS00290
   KEGG R05046

14. 2,5-Diaminopyrimidine nucleoside triphosphate mutase (rxn03421_c0), EC 3.5.4.16
   2,5-Diaminopyrimidine nucleoside triphosphate <-> 2,5-Diamino-6-(5'-triphosphoryl-3',4'-trihydroxy-2'-oxopentyl)- amino-4-oxopyrimidine  (cytosol)
   Genes: SYC_RS00290
   KEGG R05048

15. 2-Amino-4-hydroxy-6-(erythro-1,2,3-trihydroxypropyl) dihydropteridine triphosphate hydrolase (rxn03174_c0), EC 3.5.4.16
   2,5-Diamino-6-(5'-triphosphoryl-3',4'-trihydroxy-2'-oxopentyl)- amino-4-oxopyrimidine -> H2O + 7,8-Dihydroneopterin 3'-triphosphate  (cytosol)
   Genes: SYC_RS00290
   KEGG R04639

16. 2-Amino-4-hydroxy-6-(erythro-1,2,3-trihydroxypropyl) dihydropteridine triphosphate phosphohydrolase (alkaline optimum) (rxn03167_c0), EC 3.1.3.1
   3 H2O + 7,8-Dihydroneopterin 3'-triphosphate -> 3 Phosphate + 3 H+ + Dihydroneopterin  (cytosol)
   Genes: SYC_RS00835
   KEGG R04620

17. 2-amino-4-hydroxy-6-(D-erythro-1,2,3-trihydroxypropyl)-7,8-dihydropteridine glycolaldehyde-lyase (rxn02504_c0), EC 4.1.2.25
   Dihydroneopterin <-> Glycolaldehyde + 6-hydroxymethyl dihydropterin  (cytosol)
   Genes: SYC_RS07750
   KEGG R03504

18. ATP:2-amino-4-hydroxy-6-hydroxymethyl-7,8-dihydropteridine 6'-pyrophosphotransferase (rxn02503_c0), EC 2.7.6.3
   ATP + 6-hydroxymethyl dihydropterin <-> AMP + H+ + 2-Amino-4-hydroxy-6-hydroxymethyl-7-8-dihydropteridinediphosphate  (cytosol)
   Genes: SYC_RS09720
   KEGG R03503

Genes: SYC_RS09560, SYC_RS07750, SYC_RS00290, SYC_RS00285, SYC_RS09720, SYC_RS01895, SYC_RS00835, SYC_RS12800, SYC_RS01135, SYC_RS05915, SYC_RS01140, SYC_RS03095